A KEGG organism pathway
Organism: Rhodococcus sp. p52 (Prokaryotes > Bacteria > Actinomycetota > Rhodococcus)
Derived from the reference map by orthology, which does not show that the pathway is active here.
Only part of this genome's gene assignments is listed here.

Genes:
- IM25_10720: ATP-dependent DNA ligase [K01971; EC 6.5.1.1]
- IM25_17355: ATP-dependent DNA ligase [K01971; EC 6.5.1.1]

The pathway described above: Non-homologous end-joining - Rhodococcus sp. p52
KEGG pathway rhq03450
Class: Genetic Information Processing > Replication and repair
